One subsystem of Lactobacillus amylophilus DSM 20533 = JCM 1125 (Tjmoutinho/Lactobacillus), a genome-scale metabolic model of Amylolactobacillus amylophilus DSM 20533 = JCM 1125: 12 reactions and 10 genes.
The model file names no subsystems; reactions are grouped by the subsystem or pathway that their identifiers have in BiGG, VMH, KEGG or MetaCyc, so a group may be only a fragment of its pathway.

- CDPparatose <=> CDPtyvelose in the cytosol. CDP-3,6-dideoxy-D-glucose 2-epimerase (EC 5.1.3.10), encoded by 1423721_._7_._peg_._1267.
- N-Acetyl-D-glucosamine 6-phosphate <=> N-Acetyl-D-glucosamine1-phosphate in the cytosol. N-Acetyl-D-glucosamine 1-phosphate 1,6-phosphomutase (EC 5.4.2.3), encoded by 1423721_._7_._peg_._1029.
- UTP + N-Acetyl-D-glucosamine1-phosphate <=> PPi + UDP-N-acetylglucosamine in the cytosol. UTP:N-acetyl-alpha-D-glucosamine-1-phosphate uridylyltransferase (EC 2.7.7.23), encoded by 1423721_._7_._peg_._521 and 1423721_._7_._peg_._521.
- H2O + UDP-N-acetylglucosamine => UDP + N-Acetyl-D-mannosamine in the cytosol. UDP-N-acetyl-D-glucosamine 2-epimerase (EC 3.2.1.183, 5.1.3.14), encoded by 1423721_._7_._peg_._1267.
- UDP-N-acetylglucosamine <=> UDP-N-acetyl-D-galactosamine in the cytosol. UDP-N-acetyl-D-glucosamine 4-epimerase (EC 5.1.3.2, 5.1.3.7), encoded by 1423721_._7_._peg_._1216.
- UDP-N-acetylglucosamine <=> UDP-N-acetyl-D-mannosamine in the cytosol. UDP-N-acetyl-D-glucosamine 2-epimerase (EC 5.1.3.14), encoded by 1423721_._7_._peg_._1267.
- UDP-N-acetylglucosamine + Phosphoenolpyruvate <=> Phosphate + UDP-N-acetylglucosamine enolpyruvate in the cytosol. Phosphoenolpyruvate:UDP-N-acetyl-D-glucosamine 1-carboxyvinyl-transferase (EC 2.5.1.7), encoded by 1423721_._7_._peg_._510.
- NADP + UDP-MurNAc <=> NADPH + H+ + UDP-N-acetylglucosamine enolpyruvate in the cytosol. UDP-N-acetylmuramate:NADP+ oxidoreductase (EC 1.1.1.158, 1.3.1.98), encoded by 1423721_._7_._peg_._1383.
- H2O + N-Acetyl-D-glucosamine 6-phosphate <=> Acetate + D-Glucosamine phosphate in the cytosol. N-Acetyl-D-glucosamine-6-phosphate amidohydrolase (EC 3.5.1.25), encoded by 1423721_._7_._peg_._641.
- H2O + D-Glucosamine phosphate => NH3 + D-fructose-6-phosphate in the cytosol. D-glucosamine-6-phosphate aminohydrolase (ketol isomerizing) (EC 3.5.99.6), encoded by 1423721_._7_._peg_._841.
- D-Glucosamine1-phosphate <=> D-Glucosamine phosphate in the cytosol. D-Glucosamine 1-phosphate 1,6-phosphomutase (EC 5.4.2.10), encoded by 1423721_._7_._peg_._1347 or 1423721_._7_._peg_._1391.
- Acetyl-CoA + D-Glucosamine1-phosphate => CoA + H+ + N-Acetyl-D-glucosamine1-phosphate in the cytosol. Acetyl-CoA:D-glucosamine-1-phosphate N-acetyltransferase (EC 2.3.1.157), encoded by 1423721_._7_._peg_._521 and 1423721_._7_._peg_._521.

Genes: 1423721_._7_._peg_._1267, 1423721_._7_._peg_._1216, 1423721_._7_._peg_._1029, 1423721_._7_._peg_._641, 1423721_._7_._peg_._841, 1423721_._7_._peg_._1383, 1423721_._7_._peg_._510, 1423721_._7_._peg_._521, 1423721_._7_._peg_._1347, 1423721_._7_._peg_._1391

Subsystem: Amino sugar and nucleotide sugar metabolism